One subsystem of No description (dengxiao01/model_contorl), a genome-scale metabolic model of Deinococcus radiodurans R1 = ATCC 13939 = DSM 20539: 13 reactions and 13 genes.
The model file names no subsystems; reactions are grouped by the subsystem or pathway that their identifiers have in BiGG, VMH, KEGG or MetaCyc, so a group may be only a fragment of its pathway.

1. mnxr100587, EC 1.1.1.23
   2 NADH + L-histidine + 3 H(+) <=> L-histidinol + 2 NAD(+) + H2O  (generic compartment 1)
   Genes: hisD;DR_2140

2. mnxr100642, EC 3.1.3.15
   L-histidinol + phosphate <=> L-histidinol phosphate + H2O  (generic compartment 1)
   Genes: hisK;DR_0470

3. mnxr95852, EC 2.6.1.9
   3-(imidazol-4-yl)-2-oxopropyl phosphate + L-glutamate <=> L-histidinol phosphate + 2-oxoglutarate  (generic compartment 1)
   Genes: hisC;DR_2461

4. mnxr100813, EC 4.2.1.19
   D-erythro-1-(imidazol-4-yl)glycerol 3-phosphate <=> 3-(imidazol-4-yl)-2-oxopropyl phosphate + H2O  (generic compartment 1)
   Genes: hisB;DR_0424

5. mnxr103169, EC 5.3.1.16
   1-(5-phospho-beta-D-ribosyl)-5-[(5-phospho-beta-D-ribosylamino)methylideneamino]imidazole-4-carboxamide <=> 5-[(5-phospho-1-deoxy-D-ribulos-1-ylimino)methylamino]-1-(5-phospho-beta-D-ribosyl)imidazole-4-carboxamide  (generic compartment 1)
   Genes: hisA;DR_2495

6. mnxr188249, EC 2.4.2.-, 4.1.3.-, 4.3.2.10
   5-amino-1-(5-phospho-beta-D-ribosyl)imidazole-4-carboxamide + D-erythro-1-(imidazol-4-yl)glycerol 3-phosphate + H(+) + L-glutamate <=> 5-[(5-phospho-1-deoxy-D-ribulos-1-ylimino)methylamino]-1-(5-phospho-beta-D-ribosyl)imidazole-4-carboxamide + L-glutamine  (generic compartment 1)
   Genes: hisH;DR_0426 or hisF;DR_0732

7. mnxr145318, EC 3.5.2.7
   H(+) + N-formimidoyl-L-glutamate <=> 3-(4-oxo-4,5-dihydro-1H-imidazol-5-yl)propanoic acid + H2O  (generic compartment 1)
   Genes: hutI;DR_A0148

8. mnxr192048, EC 4.2.1.49
   trans-urocanate + H(+) + H2O <=> 3-(4-oxo-4,5-dihydro-1H-imidazol-5-yl)propanoic acid  (generic compartment 1)
   Genes: hutU;DR_A0151

9. mnxr146119, EC 3.5.4.19
   1-(5-phospho-beta-D-ribosyl)-5-[(5-phospho-beta-D-ribosylamino)methylideneamino]imidazole-4-carboxamide <=> 1-(5-phospho-beta-D-ribosyl)-5'-AMP + H2O  (generic compartment 1)
   Genes: hisI;hisIE;DR_0733

10. mnxr146121, EC 3.6.1.31
   diphosphate + H(+) + 1-(5-phospho-beta-D-ribosyl)-5'-AMP <=> 1-(5-phospho-beta-D-ribosyl)-ATP + H2O  (generic compartment 1)
   Genes: hisI;hisIE;DR_0733

11. mnxr153057, EC 2.4.2.17
   5-phospho-alpha-D-ribose 1-diphosphate + ATP <=> diphosphate + 1-(5-phospho-beta-D-ribosyl)-ATP  (generic compartment 1)
   Genes: hisG;DR_1445

12. mnxr189826, EC 2.7.6.1
   alpha-D-ribose 5-phosphate + ATP <=> 5-phospho-alpha-D-ribose 1-diphosphate + 3 H(+) + AMP  (generic compartment 1)
   Genes: prs;DR_1456

13. mnxr191120, EC 4.3.1.3
   L-histidine <=> trans-urocanate + NH4(+)  (generic compartment 1)
   Genes: hutH;DR_A0147

Genes: hisD;DR_2140, hisK;DR_0470, hisB;DR_0424, hisA;DR_2495, hutI;DR_A0148, hisI;hisIE;DR_0733, hisG;DR_1445, hisH;DR_0426, hisF;DR_0732, prs;DR_1456, hutH;DR_A0147, hutU;DR_A0151, hisC;DR_2461

Subsystem: Histidine metabolism